# Biosynthesis of secondary metabolites - Legionella pneumophila subsp. pneumophila Thunder Bay (part 1 of 2)
KEGG pathway lpm01110
Organism: Legionella pneumophila subsp. pneumophila Thunder Bay (Prokaryotes > Bacteria > other Gammaproteobacteria > Legionella)
Derived from the reference map by orthology, which does not show that the pathway is active here.
Class: Pathway map

[Histidine biosynthesis, PRPP => histidine (module M00026, complete in this genome)]
(1) 5-Phospho-alpha-D-ribose 1-diphosphate <=> 1-(5-Phospho-D-ribosyl)-ATP. 1-(5-Phospho-D-ribosyl)-ATP + Diphosphate <=> ATP + 5-Phospho-alpha-D-ribose 1-diphosphate (R01071, EC 2.4.2.17). Catalysed by ATP phosphoribosyltransferase: hisG (LP6_1182).
(2) 1-(5-Phospho-D-ribosyl)-ATP <=> Phosphoribosyl-AMP. 1-(5-Phospho-D-ribosyl)-ATP + H2O <=> Phosphoribosyl-AMP + Diphosphate (R04035, EC 3.6.1.31). Catalysed by phosphoribosyl-AMP cyclohydrolase / phosphoribosyl-ATP pyrophosphohydrolase: hisI (LP6_1175).
(3) Phosphoribosyl-AMP <=> 5-(5-Phospho-D-ribosylaminoformimino)-1-(5-phosphoribosyl)-imidazole-4-carboxamide. Phosphoribosyl-AMP + H2O <=> 5-(5-Phospho-D-ribosylaminoformimino)-1-(5-phosphoribosyl)-imidazole-4-carboxamide (R04037, EC 3.5.4.19). Catalysed by phosphoribosyl-AMP cyclohydrolase / phosphoribosyl-ATP pyrophosphohydrolase: hisI.
(4) 5-(5-Phospho-D-ribosylaminoformimino)-1-(5-phosphoribosyl)-imidazole-4-carboxamide <=> N-(5'-Phospho-D-1'-ribulosylformimino)-5-amino-1-(5''-phospho-D-ribosyl)-4-imidazolecarboxamide (R04640, EC 5.3.1.16). Catalysed by phosphoribosylformimino-5-aminoimidazole carboxamide ribotide isomerase: hisA (LP6_1177).
(5) N-(5'-Phospho-D-1'-ribulosylformimino)-5-amino-1-(5''-phospho-D-ribosyl)-4-imidazolecarboxamide <=> D-erythro-1-(Imidazol-4-yl)glycerol 3-phosphate. N-(5'-Phospho-D-1'-ribulosylformimino)-5-amino-1-(5''-phospho-D-ribosyl)-4-imidazolecarboxamide + L-Glutamine <=> D-erythro-1-(Imidazol-4-yl)glycerol 3-phosphate + 1-(5'-Phosphoribosyl)-5-amino-4-imidazolecarboxamide + L-Glutamate (R04558, EC 4.3.2.10). Catalysed by imidazole glycerol-phosphate synthase subunit HisF: hisF (LP6_0729), hisF4 (LP6_0754), hisF2 (LP6_1176); imidazole glycerol-phosphate synthase subunit HisH: hisH1 (LP6_0730), hisH2 (LP6_0755), hisH (LP6_1178).
(6) D-erythro-1-(Imidazol-4-yl)glycerol 3-phosphate <=> 3-(Imidazol-4-yl)-2-oxopropyl phosphate. D-erythro-1-(Imidazol-4-yl)glycerol 3-phosphate <=> 3-(Imidazol-4-yl)-2-oxopropyl phosphate + H2O (R03457, EC 4.2.1.19). Catalysed by imidazoleglycerol-phosphate dehydratase / histidinol-phosphatase: LP6_1179.
(7) 3-(Imidazol-4-yl)-2-oxopropyl phosphate <=> L-Histidinol phosphate. L-Histidinol phosphate + 2-Oxoglutarate <=> 3-(Imidazol-4-yl)-2-oxopropyl phosphate + L-Glutamate (R03243, EC 2.6.1.9). Catalysed by histidinol-phosphate aminotransferase: hisC (LP6_1180), hisC2 (LP6_1978).
(8) L-Histidinol phosphate <=> L-Histidinol. L-Histidinol phosphate + H2O <=> L-Histidinol + Orthophosphate (R03013, EC 3.1.3.15). Catalysed by imidazoleglycerol-phosphate dehydratase / histidinol-phosphatase: LP6_1179.
(9) L-Histidinol <=> L-Histidinal. L-Histidinol + NAD+ <=> L-Histidinal + NADH + H+ (R03012, EC 1.1.1.23). Catalysed by histidinol dehydrogenase: hisD (LP6_1181).
(10) L-Histidinal <=> L-Histidine. L-Histidinal + H2O + NAD+ <=> L-Histidine + NADH + H+ (R01163, EC 1.1.1.23). Catalysed by histidinol dehydrogenase: hisD.

[Heme biosynthesis, plants and bacteria, glutamate => heme (module M00121, complete in this genome)]
(1) L-Glutamate <=> L-Glutamyl-tRNA(Glu). tRNA(Glu) + L-Glutamate + ATP <=> L-Glutamyl-tRNA(Glu) + Diphosphate + AMP (R05578, EC 6.1.1.17). Catalysed by glutamyl-tRNA synthetase: gltX (LP6_1890).
(2) L-Glutamyl-tRNA(Glu) <=> (S)-4-Amino-5-oxopentanoate. L-Glutamyl-tRNA(Glu) + NADPH + H+ <=> (S)-4-Amino-5-oxopentanoate + tRNA(Glu) + NADP+ (R04109, EC 1.2.1.70). Catalysed by glutamyl-tRNA reductase: hemA (LP6_2363).
(3) (S)-4-Amino-5-oxopentanoate <=> 5-Aminolevulinate. 5-Aminolevulinate <=> (S)-4-Amino-5-oxopentanoate (R02272, EC 5.4.3.8). Catalysed by glutamate-1-semialdehyde 2,1-aminomutase: LP6_0751, hemL (LP6_1512).
(4) 5-Aminolevulinate <=> Porphobilinogen. 2 5-Aminolevulinate <=> Porphobilinogen + 2 H2O (R00036, EC 4.2.1.24). Catalysed by porphobilinogen synthase: hemB (LP6_1786).
(5) Porphobilinogen <=> Hydroxymethylbilane. 4 Porphobilinogen + H2O <=> Hydroxymethylbilane + 4 Ammonia (R00084, EC 2.5.1.61). Catalysed by hydroxymethylbilane synthase: hemC (LP6_2768).
(6) Hydroxymethylbilane <=> Uroporphyrinogen III. Hydroxymethylbilane <=> Uroporphyrinogen III + H2O (R03165, EC 4.2.1.75). Catalysed by uroporphyrinogen-III synthase: LP6_2769.
(7) Uroporphyrinogen III <=> Coproporphyrinogen III. Uroporphyrinogen III <=> Coproporphyrinogen III + 4 CO2 (R03197, EC 4.1.1.37). Catalysed by uroporphyrinogen decarboxylase: hemE (LP6_2008).
(8) Coproporphyrinogen III <=> Protoporphyrinogen IX. Coproporphyrinogen III + Oxygen <=> Protoporphyrinogen IX + 2 CO2 + 2 H2O (R03220, EC 1.3.3.3). Catalysed by coproporphyrinogen III oxidase: hemF (LP6_1199).
(9) Protoporphyrinogen IX => Protoporphyrin. Protoporphyrinogen IX + 3 Acceptor <=> Protoporphyrin + 3 Reduced acceptor (R12605, EC 1.3.99.-). Catalysed by protoporphyrinogen IX oxidase: LP6_1514.
(10) Protoporphyrin <=> Heme. Protoporphyrin + Fe2+ <=> Heme + 2 H+ (R00310, EC 4.98.1.1). Catalysed by protoporphyrin/coproporphyrin ferrochelatase: hemH (LP6_0418).

[Shikimate pathway, phosphoenolpyruvate + erythrose-4P => chorismate (module M00022, complete in this genome)]
(1) Phosphoenolpyruvate + D-Erythrose 4-phosphate <=> 2-Dehydro-3-deoxy-D-arabino-heptonate 7-phosphate. Phosphoenolpyruvate + D-Erythrose 4-phosphate + H2O <=> 2-Dehydro-3-deoxy-D-arabino-heptonate 7-phosphate + Orthophosphate (R01826, EC 2.5.1.54). Catalysed by 3-deoxy-7-phosphoheptulonate synthase: aroH (LP6_0069), dhs1 (LP6_2007), aroF (LP6_2563).
(2) 2-Dehydro-3-deoxy-D-arabino-heptonate 7-phosphate <=> 3-Dehydroquinate. 2-Dehydro-3-deoxy-D-arabino-heptonate 7-phosphate <=> 3-Dehydroquinate + Orthophosphate (R03083, EC 4.2.3.4). Catalysed by 3-dehydroquinate synthase: aroB (LP6_0921).
(3) 3-Dehydroquinate <=> 3-Dehydroshikimate. 3-Dehydroquinate <=> 3-Dehydroshikimate + H2O (R03084, EC 4.2.1.10). Catalysed by 3-dehydroquinate dehydratase II: aroQ (LP6_0456).
(4) 3-Dehydroshikimate <=> Shikimate. Shikimate + NADP+ <=> 3-Dehydroshikimate + NADPH + H+ (R02413, EC 1.1.1.25). Catalysed by shikimate dehydrogenase: aroE (LP6_2836).
(5) Shikimate <=> Shikimate 3-phosphate. ATP + Shikimate <=> ADP + Shikimate 3-phosphate (R02412, EC 2.7.1.71). Catalysed by shikimate kinase: aroK (LP6_0920).
(6) Shikimate 3-phosphate <=> 5-O-(1-Carboxyvinyl)-3-phosphoshikimate. Phosphoenolpyruvate + Shikimate 3-phosphate <=> Orthophosphate + 5-O-(1-Carboxyvinyl)-3-phosphoshikimate (R03460, EC 2.5.1.19). Catalysed by 3-phosphoshikimate 1-carboxyvinyltransferase: aroA2 (LP6_1400).
(7) 5-O-(1-Carboxyvinyl)-3-phosphoshikimate <=> Chorismate. 5-O-(1-Carboxyvinyl)-3-phosphoshikimate <=> Chorismate + Orthophosphate (R01714, EC 4.2.3.5). Catalysed by chorismate synthase: aroC (LP6_2330).

[Tryptophan biosynthesis, chorismate => tryptophan (module M00023, complete in this genome)]
(1) Chorismate <=> Anthranilate. Chorismate + Ammonia <=> Anthranilate + Pyruvate + H2O (R00985, EC 4.1.3.27). Catalysed by anthranilate synthase component II: pabA (LP6_0825); anthranilate synthase: trpE (LP6_1711). Alternatively: Chorismate + L-Glutamine <=> Anthranilate + Pyruvate + L-Glutamate (R00986, EC 4.1.3.27). Catalysed by anthranilate synthase component II: pabA; anthranilate synthase: trpE.
(2) Anthranilate <=> N-(5-Phospho-D-ribosyl)anthranilate. N-(5-Phospho-D-ribosyl)anthranilate + Diphosphate <=> Anthranilate + 5-Phospho-alpha-D-ribose 1-diphosphate (R01073, EC 2.4.2.18). Catalysed by anthranilate phosphoribosyltransferase: trpD (LP6_0824).
(3) N-(5-Phospho-D-ribosyl)anthranilate <=> 1-(2-Carboxyphenylamino)-1-deoxy-D-ribulose 5-phosphate (R03509, EC 5.3.1.24). Catalysed by phosphoribosylanthranilate isomerase: trpF (LP6_1288).
(4) 1-(2-Carboxyphenylamino)-1-deoxy-D-ribulose 5-phosphate <=> Indoleglycerol phosphate. 1-(2-Carboxyphenylamino)-1-deoxy-D-ribulose 5-phosphate <=> Indoleglycerol phosphate + CO2 + H2O (R03508, EC 4.1.1.48). Catalysed by indole-3-glycerol phosphate synthase: trpC (LP6_0823).
(5) Indoleglycerol phosphate <=> L-Tryptophan. L-Serine + Indoleglycerol phosphate <=> L-Tryptophan + D-Glyceraldehyde 3-phosphate + H2O (R02722, EC 4.2.1.20). Catalysed by tryptophan synthase alpha chain: trpA (LP6_1290); tryptophan synthase beta chain: LP6_1289.

[dTDP-L-Rha biosynthesis, Glc-1P => dTDP-L-Rha (module M00793, complete in this genome)]
(1) D-Glucose 1-phosphate <=> dTDP-glucose. dTTP + D-Glucose 1-phosphate <=> Diphosphate + dTDP-glucose (R02328, EC 2.7.7.24). Catalysed by glucose-1-phosphate thymidylyltransferase: rmlA (LP6_0744).
(2) dTDP-glucose <=> dTDP-4-oxo-6-deoxy-D-glucose. dTDP-glucose <=> dTDP-4-oxo-6-deoxy-D-glucose + H2O (R06513, EC 4.2.1.46). Catalysed by dTDP-glucose 4,6-dehydratase: rfbB (LP6_0741).
(3) dTDP-4-oxo-6-deoxy-D-glucose <=> dTDP-4-dehydro-beta-L-rhamnose (R06514, EC 5.1.3.13). Catalysed by dTDP-4-dehydrorhamnose 3,5-epimerase: rmlC (LP6_0739).
(4) dTDP-4-dehydro-beta-L-rhamnose <=> dTDP-L-rhamnose. dTDP-L-rhamnose + NADP+ <=> dTDP-4-dehydro-beta-L-rhamnose + NADPH + H+ (R02777, EC 1.1.1.133). Catalysed by dTDP-4-dehydrorhamnose reductase: rmlD (LP6_0740).

[C10-C20 isoprenoid biosynthesis, bacteria (module M00364, complete in this genome)]
(1) Dimethylallyl diphosphate + Isopentenyl diphosphate <=> Geranyl diphosphate. Dimethylallyl diphosphate + Isopentenyl diphosphate <=> Diphosphate + Geranyl diphosphate (R01658, EC 2.5.1.1). Catalysed by farnesyl diphosphate synthase: ispA (LP6_2357).
(2) Geranyl diphosphate + Isopentenyl diphosphate <=> trans,trans-Farnesyl diphosphate. Geranyl diphosphate + Isopentenyl diphosphate <=> Diphosphate + trans,trans-Farnesyl diphosphate (R02003, EC 2.5.1.10). Catalysed by farnesyl diphosphate synthase: ispA.
(3) trans,trans-Farnesyl diphosphate + Isopentenyl diphosphate <=> Geranylgeranyl diphosphate. Reaction R02061. No gene is listed for this step.

[Riboflavin biosynthesis, plants and bacteria, GTP => riboflavin/FMN/FAD (module M00125, partly present)]
(1) GTP <=> 2,5-Diamino-6-(5-phospho-D-ribosylamino)pyrimidin-4(3H)-one. GTP + 4 H2O <=> Formate + 2,5-Diamino-6-(5-phospho-D-ribosylamino)pyrimidin-4(3H)-one + 2 Orthophosphate (R00425, EC 3.5.4.25). Catalysed by 3,4-dihydroxy 2-butanone 4-phosphate synthase / GTP cyclohydrolase II: ribA (LP6_1161).
(2) 2,5-Diamino-6-(5-phospho-D-ribosylamino)pyrimidin-4(3H)-one <=> 5-Amino-6-(5'-phosphoribosylamino)uracil. 2,5-Diamino-6-(5-phospho-D-ribosylamino)pyrimidin-4(3H)-one + H2O <=> 5-Amino-6-(5'-phosphoribosylamino)uracil + Ammonia (R03459, EC 3.5.4.26). Catalysed by diaminohydroxyphosphoribosylaminopyrimidine deaminase / 5-amino-6-(5-phosphoribosylamino)uracil reductase: ribD (LP6_1159).
(3) 5-Amino-6-(5'-phosphoribosylamino)uracil <=> 5-Amino-6-(5'-phospho-D-ribitylamino)uracil. 5-Amino-6-(5'-phospho-D-ribitylamino)uracil + NADP+ <=> 5-Amino-6-(5'-phosphoribosylamino)uracil + NADPH + H+ (R03458, EC 1.1.1.193). Catalysed by diaminohydroxyphosphoribosylaminopyrimidine deaminase / 5-amino-6-(5-phosphoribosylamino)uracil reductase: ribD.
(4) 5-Amino-6-(5'-phospho-D-ribitylamino)uracil <=> 5-Amino-6-(1-D-ribitylamino)uracil. Reaction R07280. No gene is listed for this step.
(5) New starting compound: D-Ribulose 5-phosphate <=> L-3,4-Dihydroxybutan-2-one 4-phosphate. D-Ribulose 5-phosphate <=> L-3,4-Dihydroxybutan-2-one 4-phosphate + Formate (R07281, EC 4.1.99.12). Catalysed by 3,4-dihydroxy 2-butanone 4-phosphate synthase / GTP cyclohydrolase II: ribA.
(6) 5-Amino-6-(1-D-ribitylamino)uracil + L-3,4-Dihydroxybutan-2-one 4-phosphate <=> 6,7-Dimethyl-8-(D-ribityl)lumazine. 5-Amino-6-(1-D-ribitylamino)uracil + L-3,4-Dihydroxybutan-2-one 4-phosphate <=> 6,7-Dimethyl-8-(D-ribityl)lumazine + 2 H2O + Orthophosphate (R04457, EC 2.5.1.78). Catalysed by 6,7-dimethyl-8-ribityllumazine synthase: ribH (LP6_1162).
(7) 6,7-Dimethyl-8-(D-ribityl)lumazine <=> Riboflavin. 2 6,7-Dimethyl-8-(D-ribityl)lumazine <=> Riboflavin + 5-Amino-6-(1-D-ribitylamino)uracil (R00066, EC 2.5.1.9). Catalysed by riboflavin synthase: ribE (LP6_1160).
(8) Riboflavin <=> FMN. ATP + Riboflavin <=> ADP + FMN (R00549, EC 2.7.1.26). Catalysed by riboflavin kinase / FMN adenylyltransferase: ribF (LP6_0924).
(9) FMN <=> FAD. ATP + FMN <=> Diphosphate + FAD (R00161, EC 2.7.7.2). Catalysed by riboflavin kinase / FMN adenylyltransferase: ribF.

[Ubiquinone biosynthesis, prokaryotes, chorismate (+ polyprenyl-PP) => ubiquinol (module M00117, partly present)]
(1) Chorismate <=> 4-Hydroxybenzoate. Reaction R01302. No gene is listed for this step.
(2) 4-Hydroxybenzoate + all-trans-Polyprenyl diphosphate <=> 4-Hydroxy-3-polyprenylbenzoate. all-trans-Polyprenyl diphosphate + 4-Hydroxybenzoate <=> 4-Hydroxy-3-polyprenylbenzoate + Diphosphate (R05000, EC 2.5.1.39). Catalysed by 4-hydroxybenzoate polyprenyltransferase: ubiA (LP6_1411).
(3) 4-Hydroxy-3-polyprenylbenzoate <=> 2-Polyprenylphenol. 2-Polyprenylphenol + CO2 <=> 4-Hydroxy-3-polyprenylbenzoate (R04985, EC 4.1.1.98). Catalysed by 4-hydroxy-3-polyprenylbenzoate decarboxylase: ubiD (LP6_2968); flavin prenyltransferase: ubiX (LP6_2913).
(4) 2-Polyprenylphenol <=> 2-Polyprenyl-6-hydroxyphenol. 2-Polyprenylphenol + NADPH + H+ + Oxygen <=> 2-Polyprenyl-6-hydroxyphenol + NADP+ + H2O (R08768, EC 1.14.13.240). Catalysed by 2-polyprenylphenol 6-hydroxylase: ubiH (LP6_0084).
(5) 2-Polyprenyl-6-hydroxyphenol <=> 2-Polyprenyl-6-methoxyphenol. 2-Polyprenyl-6-hydroxyphenol + S-Adenosyl-L-methionine <=> 2-Polyprenyl-6-methoxyphenol + S-Adenosyl-L-homocysteine (R08769, EC 2.1.1.222). Catalysed by 2-polyprenyl-6-hydroxyphenyl methylase / 3-demethylubiquinone-9 3-methyltransferase: ubiG (LP6_1676).
(6) 2-Polyprenyl-6-methoxyphenol <=> 2-Methoxy-6-all-trans-polyprenyl-1,4-benzoquinol. 2-Polyprenyl-6-methoxyphenol + Oxygen <=> 2-Methoxy-6-all-trans-polyprenyl-1,4-benzoquinol + H2O (R12658, EC 1.14.13.-). Catalysed by 2-octaprenyl-6-methoxyphenol hydroxylase: ubiH1 (LP6_0083).
(7) 2-Methoxy-6-all-trans-polyprenyl-1,4-benzoquinol <=> 5-Methoxy-2-methyl-3-(all-trans-polyprenyl)benzene-1,4-diol. S-Adenosyl-L-methionine + 2-Methoxy-6-all-trans-polyprenyl-1,4-benzoquinol <=> S-Adenosyl-L-homocysteine + 5-Methoxy-2-methyl-3-(all-trans-polyprenyl)benzene-1,4-diol (R09737, EC 2.1.1.201). Catalysed by demethylmenaquinone methyltransferase / 2-methoxy-6-polyprenyl-1,4-benzoquinol methylase: ubiE (LP6_2934).
(8) 5-Methoxy-2-methyl-3-(all-trans-polyprenyl)benzene-1,4-diol <=> 3-Demethylubiquinol. 5-Methoxy-2-methyl-3-(all-trans-polyprenyl)benzene-1,4-diol + Reduced acceptor + Oxygen <=> 3-Demethylubiquinol + Acceptor + H2O (R12067, EC 1.14.99.60). Catalysed by 3-demethoxyubiquinol 3-hydroxylase: LP6_0029.
(9) 3-Demethylubiquinol <=> Ubiquinol. S-Adenosyl-L-methionine + 3-Demethylubiquinol <=> S-Adenosyl-L-homocysteine + Ubiquinol (R12657, EC 2.1.1.64). Catalysed by 2-polyprenyl-6-hydroxyphenyl methylase / 3-demethylubiquinone-9 3-methyltransferase: ubiG.

[Lysine biosynthesis, DAP aminotransferase pathway, aspartate => lysine (module M00527, partly present)]
(1) L-Aspartate <=> 4-Phospho-L-aspartate. ATP + L-Aspartate <=> ADP + 4-Phospho-L-aspartate (R00480, EC 2.7.2.4). Catalysed by bifunctional diaminopimelate decarboxylase / aspartate kinase: lysC (LP6_1789).
(2) 4-Phospho-L-aspartate <=> L-Aspartate 4-semialdehyde. L-Aspartate 4-semialdehyde + Orthophosphate + NADP+ <=> 4-Phospho-L-aspartate + NADPH + H+ (R02291, EC 1.2.1.11). Catalysed by aspartate-semialdehyde dehydrogenase: asd (LP6_2329).
(3) L-Aspartate 4-semialdehyde <=> (2S,4S)-4-Hydroxy-2,3,4,5-tetrahydrodipicolinate. L-Aspartate 4-semialdehyde + Pyruvate <=> (2S,4S)-4-Hydroxy-2,3,4,5-tetrahydrodipicolinate + H2O (R10147, EC 4.3.3.7). Catalysed by 4-hydroxy-tetrahydrodipicolinate synthase: dapA (LP6_2341).
(4) (2S,4S)-4-Hydroxy-2,3,4,5-tetrahydrodipicolinate <=> 2,3,4,5-Tetrahydrodipicolinate. 2,3,4,5-Tetrahydrodipicolinate + NAD+ + H2O <=> (2S,4S)-4-Hydroxy-2,3,4,5-tetrahydrodipicolinate + NADH + H+ (R04198, EC 1.17.1.8). Catalysed by 4-hydroxy-tetrahydrodipicolinate reductase: dapB (LP6_0136). Alternatively: 2,3,4,5-Tetrahydrodipicolinate + NADP+ + H2O <=> (2S,4S)-4-Hydroxy-2,3,4,5-tetrahydrodipicolinate + NADPH + H+ (R04199, EC 1.17.1.8). Catalysed by 4-hydroxy-tetrahydrodipicolinate reductase: dapB.
(5) 2,3,4,5-Tetrahydrodipicolinate <=> LL-2,6-Diaminoheptanedioate. Reaction R07613. No gene is listed for this step.
(6) LL-2,6-Diaminoheptanedioate <=> meso-2,6-Diaminoheptanedioate (R02735, EC 5.1.1.7). Catalysed by diaminopimelate epimerase: dapF (LP6_0358).
(7) meso-2,6-Diaminoheptanedioate <=> L-Lysine. meso-2,6-Diaminoheptanedioate <=> L-Lysine + CO2 (R00451, EC 4.1.1.20). Catalysed by bifunctional diaminopimelate decarboxylase / aspartate kinase: lysC.

[Ornithine-ammonia cycle (module M00978, partly present)]
(1) Ammonia <=> L-Glutamine. ATP + L-Glutamate + Ammonia <=> ADP + Orthophosphate + L-Glutamine (R00253, EC 6.3.1.2). Catalysed by glutamine synthetase: glnA (LP6_1345), LP6_2281.
(2) L-Glutamine <=> Carbamoyl phosphate. 2 ATP + L-Glutamine + HCO3- + H2O <=> 2 ADP + Orthophosphate + L-Glutamate + Carbamoyl phosphate (R00575, EC 6.3.5.5). Catalysed by carbamoyl-phosphate synthase large subunit: carB (LP6_2656); carbamoyl-phosphate synthase small subunit: carA (LP6_2003).
(3) Carbamoyl phosphate <=> L-Citrulline. Carbamoyl phosphate + L-Ornithine <=> Orthophosphate + L-Citrulline (R01398, EC 2.1.3.3). Catalysed by ornithine carbamoyltransferase: argF (LP6_0487).
(4) L-Citrulline <=> N-(L-Arginino)succinate. ATP + L-Citrulline + L-Aspartate <=> AMP + Diphosphate + N-(L-Arginino)succinate (R01954, EC 6.3.4.5). Catalysed by argininosuccinate synthase: argG (LP6_0485).
(5) N-(L-Arginino)succinate <=> L-Arginine. N-(L-Arginino)succinate <=> Fumarate + L-Arginine (R01086, EC 4.3.2.1). Catalysed by argininosuccinate lyase: argH (LP6_0486).
(6) L-Arginine <=> CO2 + Ammonia. Reaction R13308. No gene is listed for this step.

[Glyoxylate cycle (module M00012, partly present)]
(1) Acetyl-CoA + Oxaloacetate <=> Citrate. Citrate + CoA <=> Acetyl-CoA + H2O + Oxaloacetate (R00351, EC 2.3.3.1, 2.3.3.5). Catalysed by citrate synthase: gltA (LP6_1396); 2-methylcitrate synthase: LP6_1508.
(2) Citrate <=> cis-Aconitate. Citrate <=> cis-Aconitate + H2O (R01325, EC 4.2.1.3). Catalysed by aconitate hydratase: acnA (LP6_1669).
(3) cis-Aconitate <=> Isocitrate. Isocitrate <=> cis-Aconitate + H2O (R01900, EC 4.2.1.3). Catalysed by aconitate hydratase: acnA.
(4) Isocitrate <=> Glyoxylate. Reaction R00479. No gene is listed for this step.
(5) Acetyl-CoA + Glyoxylate => (S)-Malate. Reaction R00472 or R00473 then R10612. No gene is listed for this step.
(6) (S)-Malate <=> Oxaloacetate. (S)-Malate + NAD+ <=> Oxaloacetate + NADH + H+ (R00342, EC 1.1.1.37). Catalysed by malate dehydrogenase: mdh (LP6_2381).

[C5 isoprenoid biosynthesis, mevalonate pathway (module M00095, partly present)]
(1) Acetyl-CoA <=> Acetoacetyl-CoA. 2 Acetyl-CoA <=> CoA + Acetoacetyl-CoA (R00238, EC 2.3.1.16, 2.3.1.9). Catalysed by acetyl-CoA C-acetyltransferase: fadA3 (LP6_1576), atoB (LP6_1803); acetyl-CoA acyltransferase: fadA (LP6_1334).
(2) Acetoacetyl-CoA + Acetyl-CoA <=> (S)-3-Hydroxy-3-methylglutaryl-CoA. Reaction R01978. No gene is listed for this step.
(3) (S)-3-Hydroxy-3-methylglutaryl-CoA <=> (R)-Mevalonate. Reaction R02082. No gene is listed for this step.
(4) (R)-Mevalonate <=> (R)-5-Phosphomevalonate. ATP + (R)-Mevalonate <=> ADP + (R)-5-Phosphomevalonate (R02245, EC 2.7.1.36). Catalysed by mevalonate kinase: LP6_2019.
(5) (R)-5-Phosphomevalonate <=> (R)-5-Diphosphomevalonate. Reaction R03245. No gene is listed for this step.
(6) (R)-5-Diphosphomevalonate <=> Isopentenyl diphosphate. ATP + (R)-5-Diphosphomevalonate <=> ADP + Orthophosphate + Isopentenyl diphosphate + CO2 (R01121, EC 4.1.1.33). Catalysed by diphosphomevalonate decarboxylase: mvaD (LP6_2020).
(7) Isopentenyl diphosphate <=> Dimethylallyl diphosphate (R01123, EC 5.3.3.2). Catalysed by isopentenyl-diphosphate Delta-isomerase: LP6_2031.

[Pantothenate biosynthesis, valine/L-aspartate => pantothenate (module M00119, partly present)]
(1) L-Valine <=> 3-Methyl-2-oxobutanoic acid. Reaction R01214. No gene is listed for this step.
(2) 3-Methyl-2-oxobutanoic acid <=> 2-Dehydropantoate. 5,10-Methylenetetrahydrofolate + 3-Methyl-2-oxobutanoic acid + H2O <=> Tetrahydrofolate + 2-Dehydropantoate (R01226, EC 2.1.2.11). Catalysed by 3-methyl-2-oxobutanoate hydroxymethyltransferase: panB (LP6_2693).
(3) 2-Dehydropantoate <=> (R)-Pantoate. Reaction R02472. No gene is listed for this step.
(4) New starting compound: L-Aspartate <=> beta-Alanine. L-Aspartate <=> beta-Alanine + CO2 (R00489, EC 4.1.1.11). Catalysed by aspartate 1-decarboxylase: panD (LP6_2964).
(5) (R)-Pantoate + beta-Alanine <=> Pantothenate. ATP + (R)-Pantoate + beta-Alanine <=> AMP + Diphosphate + Pantothenate (R02473, EC 6.3.2.1). Catalysed by pantoate--beta-alanine ligase: panC (LP6_2694).

[Further reactions]
  3-Oxo-OPC8-CoA <=> OPC6-CoA. OPC6-CoA + Acetyl-CoA <=> CoA + 3-Oxo-OPC8-CoA (R07891, EC 2.3.1.16). Catalysed by acetyl-CoA acyltransferase: fadA.
  3-Oxo-OPC6-CoA <=> OPC4-CoA. OPC4-CoA + Acetyl-CoA <=> CoA + 3-Oxo-OPC6-CoA (R07895, EC 2.3.1.16). Catalysed by acetyl-CoA acyltransferase: fadA.
  3-Oxo-OPC4-CoA <=> (+)-7-Isojasmonic acid CoA. (+)-7-Isojasmonic acid CoA + Acetyl-CoA <=> CoA + 3-Oxo-OPC4-CoA (R07899, EC 2.3.1.16). Catalysed by acetyl-CoA acyltransferase: fadA.
  (S)-3-Hydroxy-3-methylglutaryl-CoA <=> (R)-Mevalonate. (R)-Mevalonate + CoA + 2 NAD+ <=> (S)-3-Hydroxy-3-methylglutaryl-CoA + 2 NADH + 2 H+ (R02081, EC 1.1.1.88). Catalysed by hydroxymethylglutaryl-CoA reductase: mvaA (LP6_2032).
  trans-Anhydromevalonate 5-phosphate <=> Isopentenyl phosphate. trans-Anhydromevalonate 5-phosphate <=> Isopentenyl phosphate + CO2 (R12895, EC 4.1.1.126). Catalysed by flavin prenyltransferase: ubiX.
  2-Phosphoglycolate <=> Glycolate. 2-Phosphoglycolate + H2O <=> Glycolate + Orthophosphate (R01334, EC 3.1.3.18). Catalysed by phosphoglycolate phosphatase: LP6_2322.
  Glycine <=> L-Serine. 5,10-Methylenetetrahydrofolate + Glycine + H2O <=> Tetrahydrofolate + L-Serine (R00945, EC 2.1.2.1). Catalysed by glycine hydroxymethyltransferase: glyA (LP6_0707).
  Glycine <=> Ammonia. Glycine + Tetrahydrofolate + NAD+ <=> 5,10-Methylenetetrahydrofolate + Ammonia + CO2 + NADH + H+ (R01221, EC 1.4.1.27). Catalysed by glycine cleavage system P protein (glycine dehydrogenase) subunit 1: gcsA (LP6_0120); glycine cleavage system P protein (glycine dehydrogenase) subunit 2: gvcPB (LP6_0118); dihydrolipoyl dehydrogenase: lpdA (LP6_1481); glycine cleavage system T protein (aminomethyltransferase): gcvT (LP6_0122); glycine cleavage system H protein: gcvH (LP6_0121).
  Demethylmenaquinol <=> Menaquinol. Demethylmenaquinol + S-Adenosyl-L-methionine <=> Menaquinol + S-Adenosyl-L-homocysteine (R09736, EC 2.1.1.163). Catalysed by demethylmenaquinone methyltransferase / 2-methoxy-6-polyprenyl-1,4-benzoquinol methylase: ubiE.
  D-Fructose 6-phosphate <=> D-Mannose 6-phosphate. D-Mannose 6-phosphate <=> D-Fructose 6-phosphate (R00772, EC 5.3.1.8). Catalysed by mannose-1-phosphate guanylyltransferase / mannose-6-phosphate isomerase: rfbA (LP6_2917).
  D-Mannose 6-phosphate <=> D-Mannose 1-phosphate (R01818, EC 5.4.2.8). Catalysed by phosphomannomutase / phosphoglucomutase: algC (LP6_2516).
  D-Mannose 1-phosphate <=> GDP-mannose. GTP + D-Mannose 1-phosphate <=> Diphosphate + GDP-mannose (R00885, EC 2.7.7.13). Catalysed by mannose-1-phosphate guanylyltransferase / mannose-6-phosphate isomerase: rfbA.
  Uroporphyrinogen III <=> Precorrin 2. 2 S-Adenosyl-L-methionine + Uroporphyrinogen III <=> 2 S-Adenosyl-L-homocysteine + Precorrin 2 (R03194, EC 2.1.1.107). Catalysed by uroporphyrin-III C-methyltransferase: hemX (LP6_2770).
  Anthraniloyl-CoA <=> 2-Methylquinolin-4-ol. Anthraniloyl-CoA + 2 Malonyl-CoA <=> 2-Methylquinolin-4-ol + 3 CO2 + 3 CoA (R12049, EC 2.3.1.-). Catalysed by acyl carrier protein: acpP (LP6_1377), LP6_2261.
  Indoleglycerol phosphate <=> Indole. Indoleglycerol phosphate <=> Indole + D-Glyceraldehyde 3-phosphate (R02340, EC 4.2.1.20). Catalysed by tryptophan synthase alpha chain: trpA; tryptophan synthase beta chain: LP6_1289.
  L-Methionine <=> S-Adenosyl-L-methionine. Orthophosphate + Diphosphate + S-Adenosyl-L-methionine <=> ATP + L-Methionine + H2O (R00177, EC 2.5.1.6). Catalysed by S-adenosylmethionine synthetase: metK (LP6_2002).
  O-Phospho-L-homoserine <=> L-Threonine. O-Phospho-L-homoserine + H2O <=> L-Threonine + Orthophosphate (R01466, EC 4.2.3.1). Catalysed by threonine synthase: thrC (LP6_1621).
  Prephenate <=> Phenylpyruvate. Prephenate <=> Phenylpyruvate + H2O + CO2 (R01373, EC 4.2.1.51). Catalysed by prephenate dehydratase: pheA1 (LP6_2564).
  Phenylpyruvate <=> L-Phenylalanine. L-Phenylalanine + 2-Oxoglutarate <=> Phenylpyruvate + L-Glutamate (R00694, EC 2.6.1.1, 2.6.1.9). Catalysed by aspartate aminotransferase: aatA (LP6_0076), aspB (LP6_2566); histidinol-phosphate aminotransferase: hisC, hisC2.
  N5-Citryl-D-ornithine + Citrate <=> Staphyloferrin A. N5-Citryl-D-ornithine + Citrate + ATP <=> Staphyloferrin A + AMP + Diphosphate (R12354, EC 6.3.2.57). Catalysed by staphyloferrin A synthase: frgA (LP6_1307).
  L-Arogenate <=> L-Phenylalanine. L-Arogenate <=> L-Phenylalanine + H2O + CO2 (R00691, EC 4.2.1.51). Catalysed by prephenate dehydratase: pheA1.
  O-Acetyl-L-serine + Hydrogen sulfide <=> L-Cysteine. O-Acetyl-L-serine + Hydrogen sulfide <=> L-Cysteine + Acetate (R00897, EC 2.5.1.47). Catalysed by cysteine synthase: cysK (LP6_2989).
  L-Glutamate + L-Cysteine => gamma-L-Glutamyl-L-cysteine. ATP + L-Glutamate + L-Cysteine <=> ADP + Orthophosphate + gamma-L-Glutamyl-L-cysteine (R00894, EC 6.3.2.2). Catalysed by glutamate---cysteine ligase: gshA (LP6_1826).
  trans,trans-Farnesyl diphosphate <=> di-trans,poly-cis-Undecaprenyl diphosphate. trans,trans-Farnesyl diphosphate + 8 Isopentenyl diphosphate <=> di-trans,poly-cis-Undecaprenyl diphosphate + 8 Diphosphate (R06447, EC 2.5.1.31). Catalysed by undecaprenyl diphosphate synthase: uppS (LP6_0495).
  trans,trans-Farnesyl diphosphate <=> all-trans-Octaprenyl diphosphate. trans,trans-Farnesyl diphosphate + 5 Isopentenyl diphosphate <=> all-trans-Octaprenyl diphosphate + 5 Diphosphate (R09248, EC 2.5.1.90). Catalysed by octaprenyl-diphosphate synthase: ispB (LP6_2687).
  Acyl-carrier protein + Malonyl-CoA <=> Malonyl-[acyl-carrier protein]. Malonyl-CoA + Acyl-carrier protein <=> CoA + Malonyl-[acyl-carrier protein] (R01626, EC 2.3.1.39). Catalysed by [acyl-carrier-protein] S-malonyltransferase: fabD (LP6_1375).
  Acetyl-CoA <=> Malonyl-CoA. ATP + Acetyl-CoA + HCO3- <=> ADP + Orthophosphate + Malonyl-CoA (R00742, EC 6.4.1.2). Catalysed by acetyl-CoA carboxylase, biotin carboxylase subunit: accC (LP6_0454); acetyl-CoA carboxylase carboxyl transferase subunit alpha: accA (LP6_0775); acetyl-CoA carboxylase carboxyl transferase subunit beta: accD (LP6_1322); acetyl-CoA carboxylase biotin carboxyl carrier protein: accB (LP6_0455).
  Acetate <=> Acetyl-CoA. ATP + Acetate + CoA <=> AMP + Diphosphate + Acetyl-CoA (R00235, EC 6.2.1.1). Catalysed by acetyl-CoA synthetase: acsA (LP6_0131).
  Propanoyl-CoA + Acetyl-CoA <=> 2-Methylacetoacetyl-CoA. Propanoyl-CoA + Acetyl-CoA <=> CoA + 2-Methylacetoacetyl-CoA (R00927, EC 2.3.1.16). Catalysed by acetyl-CoA acyltransferase: fadA.
  Malonyl-CoA <=> Dodecanoyl-[acyl-carrier protein]. Malonyl-CoA + Acetyl-CoA <=> Dodecanoyl-[acyl-carrier protein] (R11671). Catalysed by 3-oxoacyl-[acyl-carrier protein] reductase: fabG (LP6_1376), fabG1 (LP6_2259); enoyl-[acyl-carrier protein] reductase I: fabI (LP6_1833); [acyl-carrier-protein] S-malonyltransferase: fabD.
  L-Aspartate <=> Oxaloacetate. L-Aspartate + 2-Oxoglutarate <=> Oxaloacetate + L-Glutamate (R00355, EC 2.6.1.1). Catalysed by aspartate aminotransferase: aatA, aspB.
  Pyruvate <=> Phosphoenolpyruvate. ATP + Pyruvate + H2O <=> AMP + Phosphoenolpyruvate + Orthophosphate (R00199, EC 2.7.9.2). Catalysed by pyruvate, water dikinase: LP6_2197.
  Pyruvate <=> Phosphoenolpyruvate. ATP + Pyruvate <=> ADP + Phosphoenolpyruvate (R00200, EC 2.7.1.40). Catalysed by pyruvate kinase: pykA (LP6_0141).
  Pyruvate <=> Acetyl-CoA. Pyruvate + CoA + NAD+ <=> Acetyl-CoA + CO2 + NADH + H+ (R00209, EC 1.2.1.104). Catalysed by pyruvate dehydrogenase E1 component: aceE (LP6_1483); dihydrolipoyl dehydrogenase: lpdA; pyruvate dehydrogenase E2 component (dihydrolipoyllysine-residue acetyltransferase): aceF (LP6_1482).
  Pyruvate <=> Acetyl-CoA. 2 Reduced ferredoxin + Acetyl-CoA + CO2 + 2 H+ <=> 2 Oxidized ferredoxin + Pyruvate + CoA (R01196, EC 1.2.7.11). Catalysed by 2-oxoglutarate/2-oxoacid ferredoxin oxidoreductase subunit alpha: LP6_0935; 2-oxoglutarate/2-oxoacid ferredoxin oxidoreductase subunit beta: korB (LP6_0936).
